A KEGG organism pathway
Organism: Alteromonas mediterranea MED64 (Prokaryotes > Bacteria > other Gammaproteobacteria > Alteromonas)
Projected from a reference pathway through KEGG orthologs, so not all of it need apply to this organism.

Reactions
  UDP-glucose <=> UDP-glucuronate. UDP-glucose + H2O + 2 NAD+ <=> UDP-glucuronate + 2 NADH + 2 H+ (R00286, EC 1.1.1.22). Catalysed by UDPglucose 6-dehydrogenase: I533_16500.
  D-Glucose 1-phosphate => UDP-glucose. UTP + D-Glucose 1-phosphate <=> Diphosphate + UDP-glucose (R00289, EC 2.7.7.9). Catalysed by UTP--glucose-1-phosphate uridylyltransferase: I533_04460.
  D-Ribulose 5-phosphate <=> D-Xylulose 5-phosphate (R01529, EC 5.1.3.1). Catalysed by ribulose-phosphate 3-epimerase: I533_02190.

Name of this pathway: Pentose and glucuronate interconversions - Alteromonas mediterranea MED64
KEGG pathway amag00040
Class: Metabolism > Carbohydrate metabolism
